# Cardiolipin Biosynthesis CL(11:0/a-15:0/18:2(9Z,11Z)/a-25:0) (SMP0260566)

Organism: Mus musculus
Category: Metabolite Pathway / Metabolic

## Description
Cardiolipin (CL) is an important component of the inner mitochondrial membrane where it constitutes about 20% of the total lipid composition. It is essential for the optimal function of numerous enzymes that are involved in mitochondrial energy metabolism (Wikipedia). Cardiolipin biosynthesis occurs mainly in the mitochondria, but there also exists an alternative synthesis route for CDP-diacylglycerol that takes place in the endoplasmic reticulum. This second route may supplement this pathway. All membrane-localized enzymes are coloured dark green in the image. First, dihydroxyacetone phosphate (or glycerone phosphate) from glycolysis is used by the cytosolic enzyme glycerol-3-phosphate dehydrogenase [NAD(+)] to synthesize sn-glycerol 3-phosphate. Second, the mitochondrial outer membrane enzyme glycerol-3-phosphate acyltransferase esterifies an acyl-group to the sn-1 position of sn-glycerol 3-phosphate to form 1-acyl-sn-glycerol 3-phosphate (lysophosphatidic acid or LPA). Third, the enzyme 1-acyl-sn-glycerol-3-phosphate acyltransferase converts LPA into phosphatidic acid (PA or 1,2-diacyl-sn-glycerol 3-phosphate) by esterifying an acyl-group to the sn-2 position of the glycerol backbone. PA is then transferred to the inner mitochondrial membrane to continue cardiolipin synthesis. Fourth, magnesium-dependent phosphatidate cytidylyltransferase catalyzes the conversion of PA into CDP-diacylglycerol. Fifth, CDP-diacylglycerol--glycerol-3-phosphate 3-phosphatidyltransferase synthesizes phosphatidylglycerophosphate (PGP). Sixth, phosphatidylglycerophosphatase and protein-tyrosine phosphatase dephosphorylates PGP to form phosphatidylglycerol (PG). Last, cardiolipin synthase catalyzes the synthesis of cardiolipin by transferring a phosphatidyl group from a second CDP-diacylglycerol to PG. It requires a divalent metal cation cofactor.

## Reactions among these elements
1. Dihydroxyacetone phosphate + NADH => Glycerol 3-phosphate + NAD; catalyst: Glycerol-3-phosphate dehydrogenase [NAD(+)], cytoplasmic (Gpd1)

## Proteins
Glycerol-3-phosphate dehydrogenase [NAD(+)], cytoplasmic (Gpd1, P13707); Glycerol-3-phosphate dehydrogenase [NAD(+)], cytoplasmic (Gpd1, Q5DTS5); 1-Acyl-sn-glycerol-3-phosphate acyltransferase epsilon (Agpat5, Q9D1E8); 1-acyl-sn-glycerol-3-phosphate acyltransferase epsilon (Agpat5, Q8CGN6); Phosphatidate cytidylyltransferase 2 (Cds2, Q99L43); Phosphatidate cytidylyltransferase 2 (Cds2, Q6NSU1); CDP-diacylglycerol--glycerol-3-phosphate 3-phosphatidyltransferase, mitochondrial (Pgs1, Q8BHF7); CDP-diacylglycerol--glycerol-3-phosphate 3-phosphatidyltransferase, mitochondrial (Pgs1, Q8R4R7); Phosphatidylglycerophosphatase and protein-tyrosine phosphatase 1 (Ptpmt1, Q66GT5); Phosphatidylglycerophosphatase and protein-tyrosine phosphatase 1 (Ptpmt1, Q9D622); Glycerol-3-phosphate acyltransferase; Cardiolipin synthase

## Genes in the diagram
Gpam, Crls1

## Metabolites
Anteisopentadecanoyl-CoA; CDP-DG(18:2(9Z,11Z)/a-25:0); Coenzyme A; Cytidine monophosphate; Cytidine triphosphate; Dihydroxyacetone phosphate; Glycerol 3-phosphate; Hydrogen Ion; NAD; NADH; PG(16:0/16:0); Phosphate; Pyrophosphate; Undecanoyl-CoA; Water

## References
PMID 3027100, PMID 3755721, PMID 3015943, PMID 1721057, PMID 16682971, PMID 16141072